SRR9220250.asm1 (Gibbons-Lab/2021_microbiome_course_data): Folate biosynthesis
Organism: an organism or community that the file does not name
5 reactions and 3 genes.
The model file names no subsystems; reactions are grouped by the subsystem or pathway that their identifiers have in BiGG, VMH, KEGG or MetaCyc, so a group may be only a fragment of its pathway.

1. Dihydrofolate:NAD+ oxidoreductase (DHFOR), EC 1.5.1.3
   Folate + H+ + NADH => 7,8-Dihydrofolate + NAD+  (cytosol)
   Genes: k141_24_62

2. Dihydroneopterin aldolase (DHNPA_1)
   Dihydroneopterin => 2 Amino 4 hydroxy 6 hydroxymethyl 7 8 dihydropteridine + Glycolaldehyde  (cytosol)
   Genes: k141_68_4

3. Dihydropteroate synthase (DHPS)
   2 Amino 4 hydroxy 6 hydroxymethyl 7 8 dihydropteridine + 4-Aminobenzoate => Dihydropteroate + H2O  (cytosol)
   Genes: k141_68_3

4. 5,6,7,8-Tetrahydrofolate:NAD+ oxidoreductase (THFOR1), EC 1.5.1.3
   Folate + 2 H+ + 2 NADH => 2 NAD+ + 5,6,7,8-Tetrahydrofolate  (cytosol)
   Genes: k141_24_62

5. 5,6,7,8-Tetrahydrofolate:NADP+ oxidoreductase (THFOR2), EC 1.5.1.3
   Folate + 2 H+ + 2 NADPH => 2 NADP+ + 5,6,7,8-Tetrahydrofolate  (cytosol)
   Genes: k141_24_62

Genes: k141_24_62, k141_68_4, k141_68_3